Starch and sucrose metabolism in Capnocytophaga ochracea (strain ATCC 27872 / DSM 7271 / JCM 12966 / VPI 2845)
Subsystem of Path2Models BMID000000141193, a genome-scale metabolic model of Capnocytophaga ochracea (strain ATCC 27872 / DSM 7271 / JCM 12966 / VPI 2845). It holds 21 reactions and 25 genes.
The model assigns no subsystems; reactions are grouped by the KEGG pathway of their KEGG reaction, so a group may be only a fragment of its pathway. Arrows are two-way because the pipeline did not curate directions.

1. alpha-D-Glucose 6-phosphate ketol-isomerase, EC 5.3.1.9
   beta-D-fructofuranose 6-phosphate(2-) <=> alpha-D-glucose 6-phosphate(2-)  (intracellular)
   Genes: pgi or MetaCyc_GH5D_838_MONOMER

2. alpha-D-Glucose 1-phosphate 1,6-phosphomutase, EC 5.4.2.10, 5.4.2.2, 5.4.2.5, 5.4.2.6, 5.4.2.8
   alpha-D-glucose 6-phosphate(2-) <=> alpha-D-glucose 1-phosphate(2-)  (intracellular)
   Genes: MetaCyc_GH5D_2123_MONOMER

3. CTP:alpha-D-glucose-1-phosphate cytidylyltransferase, EC 2.7.7.33
   H(+) + diphosphate(3-) + CDP-D-glucose(2-) <=> H(+) + CTP(3-) + alpha-D-glucose 1-phosphate(2-)  (intracellular)
   Genes: rfbF or MetaCyc_GH5D_728_MONOMER

4. 1,4-alpha-D-Glucan:orthophosphate alpha-D-glucosyltransferase, EC 2.4.1.1
   linear maltodextrin + alpha-D-glucose 1-phosphate(2-) <=> starch + phosphate  (intracellular)
   Genes: glgP

5. 1,4-alpha-D-Glucan:1,4-alpha-D-glucan 6-alpha-D-(1,4-alpha-D-glucano)-transferase, EC 2.4.1.18
   linear maltodextrin <=> starch  (intracellular)
   Genes: COCH_RS04975

6. 1,4-alpha-D-Glucan glucanohydrolase, EC 3.2.1.1
   starch <=> starch + H2O  (intracellular)
   Genes: COCH_RS03200 or COCH_RS04950

7. D-Glucose-1-phosphate:D-glucose-1-phosphate 6-phosphotransferase, EC 2.7.1.41
   alpha-D-glucose 1,6-bisphosphate(4-) + alpha-D-glucose <=> 2 alpha-D-glucose 1-phosphate(2-)  (intracellular)
   Genes: COCH_RS03505

8. ATP:D-fructose 6-phosphotransferase, EC 2.7.1.1, 2.7.1.4
   H(+) + ADP + beta-D-fructofuranose 6-phosphate(2-) <=> beta-D-fructofuranose + ATP  (intracellular)
   Genes: COCH_RS01130

9. sucrose alpha-glucohydrolase, EC 3.2.1.20, 3.2.1.21, 3.2.1.22, 3.2.1.26, 3.2.1.48
   sucrose + H2O <=> beta-D-fructofuranose + alpha-D-glucose  (intracellular)
   Genes: COCH_RS03175

10. D-Glucoside glucohydrolase, EC 3.2.1.21
   H2O + D-glucoside <=> a primary alcohol + alpha-D-glucose  (intracellular)
   Genes: COCH_RS02260 or bglX or COCH_RS05685

11. maltose glucohydrolase, EC 3.2.1.20
   maltose + H2O <=> 2 alpha-D-glucose  (intracellular)
   Genes: COCH_RS03175

12. Maltose:phosphate 1-beta-D-glucosyltransferase, EC 2.4.1.8
   maltose + phosphate <=> D-glucopyranose + beta-D-glucose 1-phosphate(2-)  (intracellular)
   Genes: COCH_RS04230

13. beta-D-Glucose 1-phosphate 1,6-phosphomutase, EC 5.4.2.6
   beta-D-glucose 1-phosphate(2-) <=> beta-D-glucose 6-phosphate(2-)  (intracellular)
   Genes: pgmB or MetaCyc_GH5D_688_MONOMER

14. 1,4-alpha-D-Glucan:1,4-alpha-D-glucan 4-alpha-D-glycosyltransferase, EC 2.4.1.25
   maltose <=> D-glucopyranose + linear maltodextrin  (intracellular)
   Genes: COCH_RS03175

15. UDP-glucose:glycogen 4-alpha-D-glucosyltransferase, EC 2.4.1.11
   UDP + linear maltodextrin <=> UDP-D-glucose(2-) + linear maltodextrin  (intracellular)
   Genes: glgP

16. ADP-glucose:1,4-alpha-D-glucan 4-alpha-D-glucosyltransferase, EC 2.4.1.21
   linear maltodextrin + ADP <=> ADP-D-glucose + linear maltodextrin  (intracellular)
   Genes: COCH_RS07560

17. UDP-glucose:NAD+ 6-oxidoreductase, EC 1.1.1.22
   H2O + UDP-D-glucose(2-) + 2 NAD(+) <=> 3 H(+) + 2 NADH(2-) + UDP-alpha-D-glucuronate(3-)  (intracellular)
   Genes: COCH_RS03600 or MetaCyc_GH5D_730_MONOMER

18. 1,4-beta-D-Glucan glucohydrolase, EC 3.2.1.21
   H2O + Cellulose <=> beta-D-glucose + Cellulose  (intracellular)
   Genes: COCH_RS02260 or bglX or COCH_RS05685

19. cellobiose glucohydrolase, EC 3.2.1.21
   H2O + cellobiose <=> 2 beta-D-glucose  (intracellular)
   Genes: COCH_RS02260 or bglX or COCH_RS05685

20. 1,4-(1,3;1,4)-beta-D-Glucan 4-glucanohydrolase, EC 3.2.1.4, 3.2.1.91
   H2O + Cellulose <=> cellobiose + Cellulose  (intracellular)
   Genes: COCH_RS02640 or COCH_RS10785 or COCH_RS10790

21. 2,6-beta-D-Fructan fructanohydrolase, EC 3.2.1.65
   H2O + Levan <=> Levan  (intracellular)
   Genes: COCH_RS01140

Genes: pgi, MetaCyc_GH5D_838_MONOMER, COCH_RS03600, MetaCyc_GH5D_730_MONOMER, COCH_RS01130, COCH_RS02260, bglX, COCH_RS05685, COCH_RS03175, COCH_RS02640, COCH_RS10785, COCH_RS10790, rfbF, MetaCyc_GH5D_728_MONOMER, glgP, COCH_RS04975, pgmB, MetaCyc_GH5D_688_MONOMER, COCH_RS04230, COCH_RS03200, COCH_RS04950, COCH_RS07560, COCH_RS01140, COCH_RS03505, MetaCyc_GH5D_2123_MONOMER